OptFlux repository model recon2: Squalene and cholesterol synthesis
Organism: an organism that the file does not name
1 reaction.

reaction | equation | compartment | EC | gene rule | PMID
IPDDI: isopentenyl-diphosphate D-isomerase | Isopentenyl diphosphate <=> Dimethylallyl diphosphate | cytoplasm | 5.3.3.2 | - | -